One subsystem of SRR9205995.asm1 (Gibbons-Lab/2021_microbiome_course_data), a genome-scale metabolic model of an organism or community that the file does not name: 6 reactions and 10 genes.
The model file names no subsystems; reactions are grouped by the subsystem or pathway that their identifiers have in BiGG, VMH, KEGG or MetaCyc, so a group may be only a fragment of its pathway.

1. Glutaminase, EC 1.4.1.13, 1.4.7.1, 3.5.1.2, 3.5.1.38, 4.3.3.6, 6.3.4.2, 6.3.5.2, 6.3.5.4, 6.3.5.5
   L-Glutamine + H2O -> L-Glutamate + Ammonium  (cytosol)
   Genes: k141_14_34 or k141_14_35 or k141_38_196 or k141_44_3 or k141_9_167

2. Glutamate Decarboxylase, EC 4.1.1.15
   L-Glutamate + H+ -> 4-Aminobutanoate + CO2  (cytosol)
   Genes: k141_33_222 or k141_38_63

3. Glutamate dehydrogenase  NAD, EC 1.4.1.2, 1.4.1.3, 1.4.1.4
   L-Glutamate + H2O + NAD+ <-> 2-Oxoglutarate + H+ + NADH + Ammonium  (cytosol)
   Genes: k141_50_264

4. Glutamate dehydrogenase (NADP), EC 1.4.1.13, 1.4.1.3, 1.4.1.4
   L-Glutamate + H2O + NADP+ <-> 2-Oxoglutarate + H+ + NADPH + Ammonium  (cytosol)
   Genes: k141_14_32 or k141_50_264

5. Glutamate synthase  NADH2, EC 1.4.1.14
   2-Oxoglutarate + L-Glutamine + H+ + NADH -> 2 L-Glutamate + NAD+  (cytosol)
   Genes: k141_14_32 or k141_38_135

6. Glutamate synthase (NADPH), EC 1.4.1.13
   2-Oxoglutarate + L-Glutamine + H+ + NADPH -> 2 L-Glutamate + NADP+  (cytosol)
   Genes: k141_14_32 or k141_38_135

Genes: k141_33_222, k141_38_63, k141_50_264, k141_14_32, k141_14_34, k141_14_35, k141_38_196, k141_44_3, k141_9_167, k141_38_135

Subsystem: Glutamate metabolism